GCA_900475675.1 (dienerlab/2026_strain_course): L-aspartate degradation III (anaerobic)
Organism: an organism or community that the file does not name
4 reactions and 2 genes.

1. L-Glutamate:ammonia ligase (ADP-forming), EC 6.3.1.2
   ATP + L-Glutamate + NH3 => Phosphate + H+ + ADP + L-Glutamine  (cytosol)
   Genes: LS483403_1_1543

2. L-Aspartate ammonia-lyase, EC 3.5.1.38, 3.5.1.2
   L-Aspartate => NH3 + Fumarate  (cytosol)
   Genes: LS483403_1_1143

3. glutamine synthetase, putative, EC 6.3.1.2
   ATP + NH3 + Undecaprenyl-diphospho-N-acetylmuramoyl-(N-acetylglucosamine)-L-alanyl-D-glutamyl-L-lysyl-D-alanyl-D-alanine => Phosphate + H+ + ADP + Undecaprenyl-diphospho-N-acetylmuramoyl-(N-acetylglucosamine)-L-alanyl-D-glutaminyl-L-lysyl-D-alanyl-D-alanine  (cytosol)
   Genes: LS483403_1_1543

4. glutamine synthetase, putative, EC 6.3.1.2
   ATP + NH3 + Undecaprenyl-diphospho-N-acetylmuramoyl--N-acetylglucosamine-L-ala-D-glu-meso-2-6-diaminopimeloyl-D-ala-D-ala => Phosphate + H+ + ADP + Undecaprenyl-diphospho-N-acetylmuramoyl-(N-acetylglucosamine)-L-alanyl-D-glutaminyl-meso-2,6-diaminopimeloyl-D-alanyl-D-alanine  (cytosol)
   Genes: LS483403_1_1543

Genes: LS483403_1_1543, LS483403_1_1143